Cysteine and methionine metabolism in Homo sapiens
Subsystem of blankName (saracardoso/Metabolic_Models), a genome-scale metabolic model of Homo sapiens. It holds 40 reactions and 39 genes.

1. MAR03877, EC 3.3.1.1
   H2O + SAH → adenosine + homocysteine  (cytosol)
   Genes: AHCY or AHCYL2 or AHCYL1
   Evidence: PMID 8093102
   KEGG R00192; MetaNetX MNXR95492 Closed in the default model.

2. MAR03879, EC 4.2.1.22
   homocysteine + serine → H2O + L-cystathionine  (cytosol)
   Genes: CBS
   Evidence: PMID 681363
   Rhea 10113, 10112; KEGG R01290; MetaNetX MNXR97019 Closed in the default model.

3. MAR03881, EC 4.4.1.1
   H2O + L-cystathionine → 2-oxobutyrate + cysteine + H+ + NH3  (cytosol)
   Genes: CTH
   Evidence: PMID 10212249, 629532
   Rhea 14006, 14005; KEGG R01001; MetaNetX MNXR97012

4. MAR03912, EC 2.6.1.1, 2.6.1.3
   AKG + cysteine ⇌ glutamate + mercaptopyruvate  (cytosol)
   Genes: GOT1 or GOT2
   Evidence: PMID 7426616, 7719646
   KEGG R00895; MetaNetX MNXR96990

5. MAR05391, EC 2.6.1.5
   4-methylthio-2-oxobutanoic acid + glutamate → AKG + methionine  (cytosol)
   Genes: TAT
   KEGG R07396; MetaNetX MNXR95923 Closed in the default model.

6. MAR08066, EC 2.6.1.1, 2.6.1.3
   3-sulfopyruvate + glutamate ⇌ AKG + L-cysteate  (cytosol)
   Genes: GOT1 or GOT2
   KEGG R02433; MetaNetX MNXR95161

7. MAR03875, EC 2.5.1.6
   ATP + H2O + methionine → Pi + PPi + SAM  (cytosol)
   Genes: MAT2B or MAT1A or MAT2A
   Evidence: PMID 7213623
   KEGG R00177; MetaNetX MNXR101407 Closed in the default model.

8. MAR05390, EC 1.4.3.2
   H2O + methionine + O2 → 4-methylthio-2-oxobutanoic acid + H+ + H2O2 + NH3  (cytosol)
   Genes: IL4I1
   KEGG R00648; MetaNetX MNXR101478

9. Methionine Transaminase (MAR09953), EC 3.1.1.3
   methionine + pyruvate → alanine + 4-Methyl-Thio-Oxo-Butyrate  (cytosol)
   Evidence: PMID 1770796, 3689352, 7848263, 619045 Closed in the default model.

10. Methionine Decarboxylase (MAR09954), EC 3.1.1.3
   H+ + 4-Methyl-Thio-Oxo-Butyrate → CO2 + 3-Methyl-Thio-Propionate  (cytosol)
   Evidence: PMID 100496, 619045 Closed in the default model.

11. MAR03928, EC 2.8.1.2
   H+ + mercaptopyruvate + sulfite → H2S2O3 + pyruvate  (cytosol)
   Genes: MPST or TST
   Evidence: PMID 1953758, 851908
   KEGG R03105; MetaNetX MNXR105354, MNXR107950

12. L-Cysteine L-Homocysteine-Lyase (Deaminating) (MAR02027), EC 4.4.1.1
   cysteine + H2O ⇌ H+ + H2S + NH4+ + pyruvate  (cytosol)
   Genes: CTH
   Evidence: PMID 10212249, 629532
   MetaNetX MNXR105313

13. MAR04323, EC 4.2.1.22
   H+ + H2S + serine → cysteine + H2O  (cytosol)
   Genes: CBS
   Evidence: PMID 681363
   KEGG R00891; MetaNetX MNXR105314, MNXR96986 Closed in the default model.

14. MAR04302, EC 4.4.1.1, 4.4.1.8
   cysteine + H2O → 2 H+ + H2S + NH3 + pyruvate  (cytosol)
   Genes: CTH
   Evidence: PMID 10212249, 629532
   KEGG R00782; MetaNetX MNXR105313, MNXR96994

15. MAR08682
   cystine + 2 GSH ⇌ 2 cysteine + GSSG  (cytosol)
   MetaNetX MNXR97000

16. MAR08685
   3-mercaptolactate + cysteine + NAD+ → 3-mercaptolactate-cysteine-disulfide + H+ + NADH  (cytosol)
   MetaNetX MNXR101418 Closed in the default model.

17. Formation of Sulfocysteine (MAR08993)
   cysteine + H+ + sulfite → S-Sulfo-L-Cysteine  (cytosol)
   Evidence: PMID 2621485
   MetaNetX MNXR104355 Closed in the default model.

18. Formation of Homocystine (MAR11299)
   2 GSH + L-Homocystine ⇌ GSSG + 2 homocysteine  (cytosol)
   Evidence: PMID 6808450, 24302617

19. MAR03917, EC 2.1.1.13
   5-methyl-THF + homocysteine → H+ + methionine + THF  (cytosol)
   Genes: MTR
   Evidence: PMID 7961628, 9013615
   KEGG R00946; MetaNetX MNXR101481

20. MAR03920, EC 3.1.1.2
   H2O + homocysteine-thiolactone ⇌ H+ + homocysteine  (cytosol)
   Genes: PON1 or PON3 or PON2
   Evidence: PMID 12234471, 11226414
   MetaNetX MNXR103581

21. MAR06515, EC 2.8.1.2
   mercaptopyruvate + sulfite → pyruvate + thiosulfate  (cytosol)
   Genes: MPST or TST
   KEGG R03105; MetaNetX MNXR107950

22. MAR06518, EC 2.8.1.2
   hydrogen-cyanide + mercaptopyruvate → H+ + pyruvate + thiocyanate  (cytosol)
   Genes: MPST or TST
   KEGG R03106; MetaNetX MNXR101422

23. MAR03919, EC 3.5.1.14
   H2O + N-acetylmethionine → acetate + methionine  (cytosol)
   Genes: ABHD14A-ACY1 or ACY1
   Evidence: PMID 9518469
   MetaNetX MNXR103709 Closed in the default model.

24. MAR03995, EC 1.8.1.9
   cystine + H+ + NADPH → 2 cysteine + NADP+  (cytosol)
   Genes: ATG9B or TXNRD2 or TXNRD3 or TXNRD1
   Evidence: PMID 18042542
   KEGG R00116; MetaNetX MNXR105303 Closed in the default model.

25. MAR03996, EC 1.8.1.6
   cystine + H+ + NADH → 2 cysteine + NAD+  (cytosol)
   KEGG R00892; MetaNetX MNXR106737 Closed in the default model.

26. MAR05381
   PAPS + thioredoxin → 2 H+ + oxidized thioredoxin + PAP + sulfite  (cytosol)
   Genes: SULT1A3
   KEGG R02021; MetaNetX MNXR102376

27. MAR05385, EC 5.3.1.23
   methylthioribose-1p → S-methyl-5-thio-D-ribulose-1-phosphate  (cytosol)
   Genes: MRI1
   Rhea 19990, 19989; KEGG R04420; MetaNetX MNXR101759

28. MAR05386, EC 4.2.1.109
   S-methyl-5-thio-D-ribulose-1-phosphate → 2,3-diketo-5-methylthiopentyl-1-phosphate + H2O  (cytosol)
   Genes: APIP
   KEGG R07392; MetaNetX MNXR101445

29. Acireductone Synthase (MAR05387), EC 3.1.3.77
   2,3-diketo-5-methylthiopentyl-1-phosphate + H2O → 1,2-dihydroxy-5-(methylthio)pent-1-en-3-one + Pi  (cytosol)
   Genes: ENOPH1
   Evidence: PMID 21749716
   KEGG R07395; MetaNetX MNXR126089

30. Acireductone Dixoygenase 1 (MAR05389), EC 1.13.11.54
   1,2-dihydroxy-5-(methylthio)pent-1-en-3-one + O2 → 4-methylthio-2-oxobutanoic acid + formate + 2 H+  (cytosol)
   Genes: ADI1
   Evidence: PMID 21749716
   Rhea 24505, 24504; KEGG R07364; MetaNetX MNXR95227

31. MAR05418, EC 2.3.1.1
   CoA + H+ + N-acetylmethionine → acetyl-CoA + methionine  (mitochondria)
   Genes: NAGS
   Evidence: PMID 12594532, 12459178
   MetaNetX MNXR103591 Closed in the default model.

32. MAR05419, EC 2.3.1.1
   CoA + H+ + N-acetyl-L-cysteine ⇌ acetyl-CoA + cysteine  (mitochondria)
   Genes: NAGS
   Evidence: PMID 8898873, 7126172
   MetaNetX MNXR103637

33. MAR06519, EC 1.1.1.27
   3-mercaptolactate + NAD+ → H+ + mercaptopyruvate + NADH  (cytosol)
   Genes: LDHB or UEVLD or LDHC or LDHAL6A or LDHAL6B
   KEGG R03104; MetaNetX MNXR107949 Closed in the default model.

34. MAR06520, EC 2.8.1.1
   hydrogen-cyanide + thiosulfate ⇌ H+ + sulfite + thiocyanate  (mitochondria)
   Genes: MPST or TST
   Evidence: PMID 1953758, 9070219
   KEGG R01931; MetaNetX MNXR96956

35. MAR04189, EC 1.8.3.1
   H2O + O2 + sulfite → H2O2 + sulfate  (mitochondria)
   Genes: SUOX
   Evidence: PMID 12763039, 16475804, 17459792
   Rhea 24601, 24600; KEGG R00533; MetaNetX MNXR104649

36. MAR08062
   dehydroalanine + NADPH + PAPS → L-cysteate + NADP+ + PAP  (cytosol)
   Genes: SULT1A3
   MetaNetX MNXR94779

37. MAR08068, EC 1.1.1.37
   (S)-3-sulfolactate + NAD+ ⇌ 3-sulfopyruvate + H+ + NADH  (cytosol)
   Genes: MDH1 or MDH1B
   Rhea 28197, 28194; KEGG R05693; MetaNetX MNXR104442

38. MAR08069, EC 1.1.1.37
   (S)-3-sulfolactate + NAD+ ⇌ 3-sulfopyruvate + H+ + NADH  (mitochondria)
   Genes: MDH2
   Rhea 28197, 28194; KEGG R05693; MetaNetX MNXR104442

39. MAR08067, EC 2.6.1.1, 2.6.1.3
   3-sulfopyruvate + glutamate ⇌ AKG + L-cysteate  (mitochondria)
   Genes: GOT2
   KEGG R02433; MetaNetX MNXR95161

40. Hypotaurine Oxidase, Extracellular (MAR08974)
   O2 + 2 hypotaurine → 2 taurine  (extracellular)
   MetaNetX MNXR100764 Closed in the default model.